EMBL GEMs Prevotella buccalis ATCC 35310: genome-scale metabolic model of Prevotella buccalis ATCC 35310
Built automatically with CarveMe from the RefSeq genome (Machado et al. 2018, PMID 30192979).

The model has 1325 reactions, 1006 metabolites and 423 genes. Metabolites by compartment: cytosol 677, periplasm 181, extracellular space 148.
The model file names no subsystems; reactions are grouped by the subsystem or pathway that their identifiers have in BiGG, VMH, KEGG or MetaCyc, so a group may be only a fragment of its pathway.

Subsystems (reactions, genes):
- Exchange and demand reactions: 146, 0
- Glycerophospholipid metabolism: 122, 8
- Cell Envelope Biosynthesis: 113, 25
- Transport, Inner Membrane: 108, 22
- Nucleotide Salvage Pathway: 91, 41
- Cofactor and Prosthetic Group Biosynthesis: 83, 62
- Transport, Outer Membrane Porin: 65, 3
- Alternate Carbon Metabolism: 64, 51
- Transport: 58, 23
- Transport, extracellular: 42, 14
- Membrane Lipid Metabolism: 27, 6
- Inorganic Ion Transport and Metabolism: 22, 11
- Murein Recycling: 21, 16
- Purine and Pyrimidine Biosynthesis: 21, 22
- Lipopolysaccharide Biosynthesis / Recycling: 21, 15
- Tyrosine, Tryptophan, and Phenylalanine Metabolism: 19, 18
- Glycolysis / Gluconeogenesis: 18, 24
- Folate Metabolism: 16, 14
- Methionine Metabolism: 15, 7
- Transport, Outer Membrane: 14, 1
- Murein Biosynthesis: 12, 7
- Threonine and Lysine Metabolism: 11, 9
- Glycine and Serine Metabolism: 9, 7
- Membrane Metabolism: 9, 0
- Pentose phosphate pathway: 9, 6
- Cysteine Metabolism: 8, 10
- Alanine and Aspartate Metabolism: 8, 9
- Reactions with no subsystem: 8, 7
- Nucleotides and nucleic acids: 6, 3
- Histidine metabolism: 6, 4
- Oxidative Phosphorylation: 6, 9
- NAD Metabolism: 6, 7
- Vitamins and Cofactor Biosynthesis: 5, 3
- Glutamate metabolism: 5, 6
- 4 hydroxyphenylacetate catabolism: 4, 2
- Lysine biosynthesis: 4, 2
- Nucleotide Metabolism: 4, 4
- Nitrogen metabolism: 4, 3
- Arginine and proline metabolism: 4, 5
- Citric Acid Cycle: 4, 4
- Amino Acid Metabolism: 4, 5
- Pyrimidine metabolism: 4, 3
- Fatty Acid Metabolism: 4, 0
- Central Metabolism: 4, 5
- Xylan Metabolism: 4, 2
- Anaplerotic Reactions: 4, 4
- Pyruvate metabolism: 3, 4
- Riboflavin metabolism: 3, 3
- Starch metabolism: 3, 2
- Butanoate metabolism: 3, 3
- Galactose metabolism: 3, 0
- Glycine, serine, alanine, and threonine metabolism: 3, 3
- Valine, leucine, and isoleucine metabolism: 3, 2
- Mannan Metabolism: 3, 1
- TCA cycle: 3, 3
- Tyrosine metabolism: 2, 1
- Fatty Acid Degradation: 2, 1
- Propanoate metabolism: 2, 2
- Purine metabolism: 2, 1
- Starch and sucrose metabolism: 2, 5
- Folate biosynthesis: 2, 1
- Glycine, serine and threonine metabolism: 2, 4
- Glucan Metabolism: 2, 2
- Glyoxylate and dicarboxylate metabolism: 2, 0
- Methylglyoxal Metabolism: 2, 2
- Sugar Metabolism: 2, 0
- Biomass and maintenance functions: 2, 3
- Gluconeogenesis: 2, 0
- Respiration: 2, 2
- Ubiquinone and other terpenoid-quinone biosynthesis: 1, 1
- Aminosugars metabolism: 1, 0
- Nucleotides: 1, 1
- IMP Biosynthesis: 1, 1
- Carbohydrates and related molecules: 1, 1
- Cellulose Metabolism: 1, 0
- Alternate Carbon and Nitrogen source, Amines and Polyamines Metabolism: 1, 1
- Fatty acid activation: 1, 1
- Fatty acid synthesis: 1, 0
- Respiratory chain: 1, 2
- One carbon pool by folate: 1, 1
- Glyoxylate Metabolism: 1, 0
- Glycogen Metabolism: 1, 1
- Calvin cycle/Pentose phosphate pathway: 1, 0
- Anaplerotic Pathway: 1, 0
- Laminarine Metabolism: 1, 2
- Fructose and mannose metabolism: 1, 1
- Polyprenyl Metabolism: 1, 0
- Energy Metabolism: 1, 0
- Nicotinate and nicotinamide metabolism: 1, 1
- Nitrite metabolism: 1, 1
- CoA Biosynthesis: 1, 0
- FUM transport: 1, 1
- Sulfur metabolism: 1, 0
- Lipopolysaccharide biosynthesis: 1, 1
- Cofactor and Prosthetic Group Metabolism: 1, 4
- ATP-driven transport: 1, 0
- Thiamine metabolism: 1, 0

Biomass reaction Biomass reaction: 0.000215957 10-Formyltetrahydrofolate + 0.497466 L-Alanine + 0.000215957 S-Adenosyl-L-methionine + 0.286451 L-Arginine + 0.233442 L-Asparagine + 0.233442 L-Aspartate + 52.4155 ATP + 0.00504062 Calcium + 0.00504062 Chloride + 0.000557809 Coenzyme A + 9.68419e-05 Co2+ + 0.129292 CTP + 0.000686609 Cu2+ + 0.0886878 L-Cysteine + 0.0253397 DATP + 0.0261638 DCTP + 0.0261638 DGTP + 0.0253397 DTTP + 0.000215957 Flavin adenine dinucleotide oxidized + 0.00650293 Fe2+ + 0.00756142 Fe3+ + 0.254849 L-Glutamine + 0.254849 L-Glutamate + 0.59329 Glycine + 0.208303 GTP + 47.0666 H2O + 0.0917461 L-Histidine + 0.281354 L-Isoleucine + 0.189029 Potassium + 0.436303 L-Leucine + 0.332324 L-Lysine + 0.148832 L-Methionine + 0.00840103 Magnesium + 0.000215957 5,10-Methylenetetrahydrofolate + 0.000669178 Mn2+ + 9.68419e-05 Menaquinol 8 + 0.00177318 Nicotinamide adenine dinucleotide + 0.000432883 Nicotinamide adenine dinucleotide phosphate + 0.179414 L-Phenylalanine + 0.214074 L-Proline + 0.000215957 Pyridoxal 5'-phosphate + 0.000215957 Riboflavin + 0.208977 L-Serine + 0.004201 Sulfate + 0.000215957 5,6,7,8-Tetrahydrofolate + 0.000215957 Thiamine diphosphate + 0.245675 L-Threonine + 0.0550478 L-Tryptophan + 0.133541 L-Tyrosine + 0.0968419 Undecaprenyl-diphospho-N-acetylmuramoyl-(N-acetylglucosamine)-L-ala-D-glu-meso-2,6-diaminopimeloyl-D-ala-D-ala + 0.139553 UTP + 0.409798 L-Valine + 0.000330231 Zinc => 52.2462 ADP + 52.2462 H+ + 52.242 Phosphate + 0.749462 Diphosphate